Male whole body metabolic reconstruction, Harvetta. (Digital-Metabolic-Twin-Centre/gpuGEM): Heme synthesis (part 1 of 2)
Organism: Homo sapiens
338 reactions and 10 genes.

reaction | equation | compartment | EC | gene rule | PMID
sIEC_5AOPtm: 5-Aminolevulinate Mitochondrial Transport | 5-Aminolevulinic acid [cytosol] <=> 5-Aminolevulinic acid [mitochondrion] | several | - | - | -
sIEC_PPBNGS: Porphobilinogen Synthase | 2 5-Aminolevulinic acid => Hydrogen Ion + 2 H2O + Porphobilinogen | cytosol | 4.2.1.24 | ALAD or ALAD | -
sIEC_CPPPGO: Coproporphyrinogen Oxidase (O2 Required) | 2 Hydrogen Ion + Oxygen + Coproporphyrinogen III => 2 H2O + 2 CO2 + Protoporphyrinogen IX | cytosol | 1.3.3.3 | CPOX | -
sIEC_PPPG9tm: Protoporphyrinogen Ix Mitochondrial Transport | Protoporphyrinogen IX [cytosol] <=> Protoporphyrinogen IX [mitochondrion] | several | - | - | -
sIEC_PPPGOm: "Protoporphyrinogen Oxidase, Mitochondrial" | 3 Oxygen + 2 Protoporphyrinogen IX => 6 H2O + 2 Protoporphyrin IX | mitochondrion | 1.3.3.4 | PPOX | -
sIEC_FCLTm: "Ferrochelatase, Mitochondrial" | Fe2+ + Protoporphyrin IX => 2 Hydrogen Ion + Heme | mitochondrion | 4.99.1.1 | FECH or FECH | -
sIEC_UPPDC1: Uroporphyrinogen Decarboxylase (Uroporphyrinogen Iii) | 4 Hydrogen Ion + Uroporphyrinogen III => 4 CO2 + Coproporphyrinogen III | cytosol | 4.1.1.37 | UROD | -
sIEC_HMBS: Hydroxymethylbilane Synthase | H2O + 4 Porphobilinogen => 4 Ammonia + Hydroxymethylbilane | cytosol | 2.5.1.61, 4.3.1.8 | HMBS | -
sIEC_UPP3S: Uroporphyrinogen-Iii Synthase | Hydroxymethylbilane => H2O + Uroporphyrinogen III | cytosol | 4.2.1.75 | UROS | -
Colon_5AOPtm: 5-Aminolevulinate Mitochondrial Transport | 5-Aminolevulinic acid [cytosol] <=> 5-Aminolevulinic acid [mitochondrion] | several | - | - | -
Colon_FE3R2e: Fe3+ Reduction (Ascorbate) | Ascorbic acid + 2 Fe3+ => Hydrogen Ion + Dehydroascorbic acid + 2 Fe2+ | extracellular space | - | CYBRD1 | -
Colon_PPBNGS: Porphobilinogen Synthase | 2 5-Aminolevulinic acid => 2 H2O + Hydrogen Ion + Porphobilinogen | cytosol | 4.2.1.24 | ALAD or ALAD | -
Colon_CPPPGO: Coproporphyrinogen Oxidase (O2 Required) | Oxygen + 2 Hydrogen Ion + Coproporphyrinogen III => 2 H2O + 2 CO2 + Protoporphyrinogen IX | cytosol | 1.3.3.3 | CPOX | -
Colon_PPPG9tm: Protoporphyrinogen Ix Mitochondrial Transport | Protoporphyrinogen IX [cytosol] <=> Protoporphyrinogen IX [mitochondrion] | several | - | - | -
Colon_PPPGOm: "Protoporphyrinogen Oxidase, Mitochondrial" | 3 Oxygen + 2 Protoporphyrinogen IX => 6 H2O + 2 Protoporphyrin IX | mitochondrion | 1.3.3.4 | PPOX | -
Colon_FCLTm: "Ferrochelatase, Mitochondrial" | Fe2+ + Protoporphyrin IX => 2 Hydrogen Ion + Heme | mitochondrion | 4.99.1.1 | FECH or FECH | -
Colon_PPPGOc: Protoporphyrinogen Oxidase (Aerobic) | 1.5 Oxygen + Protoporphyrinogen IX => 3 H2O + Protoporphyrin IX | cytosol | - | - | -
Colon_FCLTc: "Ferrochelatase, Cytosol" | Fe2+ + Protoporphyrin IX => 2 Hydrogen Ion + Heme | cytosol | - | - | -
Colon_UPPDC1: Uroporphyrinogen Decarboxylase (Uroporphyrinogen Iii) | 4 Hydrogen Ion + Uroporphyrinogen III => 4 CO2 + Coproporphyrinogen III | cytosol | 4.1.1.37 | UROD | -
Colon_HMBS: Hydroxymethylbilane Synthase | H2O + 4 Porphobilinogen => 4 Ammonia + Hydroxymethylbilane | cytosol | 2.5.1.61, 4.3.1.8 | HMBS | -
Colon_UPP3S: Uroporphyrinogen-Iii Synthase | Hydroxymethylbilane => H2O + Uroporphyrinogen III | cytosol | 4.2.1.75 | UROS | -
Colon_FE3R2e[luC]: Fe3+ Reduction (Ascorbate) (Colon) | Ascorbic acid + 2 Fe3+ => Hydrogen Ion + Dehydroascorbic acid + 2 Fe2+ | luC | - | CYBRD1 | -
Liver_5AOPtm: 5-Aminolevulinate Mitochondrial Transport | 5-Aminolevulinic acid [cytosol] <=> 5-Aminolevulinic acid [mitochondrion] | several | - | - | -
Liver_FE3R2e: Fe3+ Reduction (Ascorbate) | Ascorbic acid + 2 Fe3+ => Hydrogen Ion + Dehydroascorbic acid + 2 Fe2+ | extracellular space | - | CYBRD1 | -
Liver_PPBNGS: Porphobilinogen Synthase | 2 5-Aminolevulinic acid => 2 H2O + Hydrogen Ion + Porphobilinogen | cytosol | 4.2.1.24 | ALAD or ALAD | -
Liver_CPPPGO: Coproporphyrinogen Oxidase (O2 Required) | Oxygen + 2 Hydrogen Ion + Coproporphyrinogen III => 2 H2O + 2 CO2 + Protoporphyrinogen IX | cytosol | 1.3.3.3 | CPOX | -
Liver_PPPG9tm: Protoporphyrinogen Ix Mitochondrial Transport | Protoporphyrinogen IX [cytosol] <=> Protoporphyrinogen IX [mitochondrion] | several | - | - | -
Liver_PPPGOm: "Protoporphyrinogen Oxidase, Mitochondrial" | 3 Oxygen + 2 Protoporphyrinogen IX => 6 H2O + 2 Protoporphyrin IX | mitochondrion | 1.3.3.4 | PPOX | -
Liver_FCLTm: "Ferrochelatase, Mitochondrial" | Fe2+ + Protoporphyrin IX => 2 Hydrogen Ion + Heme | mitochondrion | 4.99.1.1 | FECH or FECH | -
Liver_UPPDC1: Uroporphyrinogen Decarboxylase (Uroporphyrinogen Iii) | 4 Hydrogen Ion + Uroporphyrinogen III => 4 CO2 + Coproporphyrinogen III | cytosol | 4.1.1.37 | UROD | -
Liver_HMR_4764: Bilirubin:NAD+ Oxidoreductase | Hydrogen Ion + NADH + Biliverdin => NAD + Bilirubin | cytosol | 1.3.1.24 | BLVRB or BLVRA | -
Liver_HMBS: Hydroxymethylbilane Synthase | H2O + 4 Porphobilinogen => 4 Ammonia + Hydroxymethylbilane | cytosol | 2.5.1.61, 4.3.1.8 | HMBS | -
Liver_UPP3S: Uroporphyrinogen-Iii Synthase | Hydroxymethylbilane => H2O + Uroporphyrinogen III | cytosol | 4.2.1.75 | UROS | -
Liver_FE3R2e[bpL]: Fe3+ Reduction (Ascorbate) (Liver) | Ascorbic acid + 2 Fe3+ => Hydrogen Ion + Dehydroascorbic acid + 2 Fe2+ | bpL | - | CYBRD1 | -
Gall_5AOPtm: 5-Aminolevulinate Mitochondrial Transport | 5-Aminolevulinic acid [cytosol] <=> 5-Aminolevulinic acid [mitochondrion] | several | - | - | -
Gall_PPBNGS: Porphobilinogen Synthase | 2 5-Aminolevulinic acid => 2 H2O + Hydrogen Ion + Porphobilinogen | cytosol | 4.2.1.24 | ALAD or ALAD | -
Gall_CPPPGO: Coproporphyrinogen Oxidase (O2 Required) | Oxygen + 2 Hydrogen Ion + Coproporphyrinogen III => 2 H2O + 2 CO2 + Protoporphyrinogen IX | cytosol | 1.3.3.3 | CPOX | -
Gall_PPPG9tm: Protoporphyrinogen Ix Mitochondrial Transport | Protoporphyrinogen IX [cytosol] <=> Protoporphyrinogen IX [mitochondrion] | several | - | - | -
Gall_PPPGOm: "Protoporphyrinogen Oxidase, Mitochondrial" | 3 Oxygen + 2 Protoporphyrinogen IX => 6 H2O + 2 Protoporphyrin IX | mitochondrion | 1.3.3.4 | PPOX | -
Gall_FCLTm: "Ferrochelatase, Mitochondrial" | Fe2+ + Protoporphyrin IX => 2 Hydrogen Ion + Heme | mitochondrion | 4.99.1.1 | FECH or FECH | -
Gall_UPPDC1: Uroporphyrinogen Decarboxylase (Uroporphyrinogen Iii) | 4 Hydrogen Ion + Uroporphyrinogen III => 4 CO2 + Coproporphyrinogen III | cytosol | 4.1.1.37 | UROD | -
Gall_HMR_4764: Bilirubin:NAD+ Oxidoreductase | Hydrogen Ion + NADH + Biliverdin => NAD + Bilirubin | cytosol | 1.3.1.24 | BLVRB or BLVRA | -
Gall_HMBS: Hydroxymethylbilane Synthase | H2O + 4 Porphobilinogen => 4 Ammonia + Hydroxymethylbilane | cytosol | 2.5.1.61, 4.3.1.8 | HMBS | -
Gall_UPP3S: Uroporphyrinogen-Iii Synthase | Hydroxymethylbilane => H2O + Uroporphyrinogen III | cytosol | 4.2.1.75 | UROS | -
Gall_FE3R2e[bpG]: Fe3+ Reduction (Ascorbate) (Gall) | Ascorbic acid + 2 Fe3+ => Hydrogen Ion + Dehydroascorbic acid + 2 Fe2+ | bpG | - | CYBRD1 | -
Pancreas_5AOPtm: 5-Aminolevulinate Mitochondrial Transport | 5-Aminolevulinic acid [cytosol] <=> 5-Aminolevulinic acid [mitochondrion] | several | - | - | -
Pancreas_FE3R2e: Fe3+ Reduction (Ascorbate) | Ascorbic acid + 2 Fe3+ => Hydrogen Ion + Dehydroascorbic acid + 2 Fe2+ | extracellular space | - | CYBRD1 | -
Pancreas_PPBNGS: Porphobilinogen Synthase | 2 5-Aminolevulinic acid => 2 H2O + Hydrogen Ion + Porphobilinogen | cytosol | 4.2.1.24 | ALAD or ALAD | -
Pancreas_CPPPGO: Coproporphyrinogen Oxidase (O2 Required) | Oxygen + 2 Hydrogen Ion + Coproporphyrinogen III => 2 H2O + 2 CO2 + Protoporphyrinogen IX | cytosol | 1.3.3.3 | CPOX | -
Pancreas_PPPG9tm: Protoporphyrinogen Ix Mitochondrial Transport | Protoporphyrinogen IX [cytosol] <=> Protoporphyrinogen IX [mitochondrion] | several | - | - | -
Pancreas_PPPGOm: "Protoporphyrinogen Oxidase, Mitochondrial" | 3 Oxygen + 2 Protoporphyrinogen IX => 6 H2O + 2 Protoporphyrin IX | mitochondrion | 1.3.3.4 | PPOX | -
Pancreas_FCLTm: "Ferrochelatase, Mitochondrial" | Fe2+ + Protoporphyrin IX => 2 Hydrogen Ion + Heme | mitochondrion | 4.99.1.1 | FECH or FECH | -
Pancreas_UPPDC1: Uroporphyrinogen Decarboxylase (Uroporphyrinogen Iii) | 4 Hydrogen Ion + Uroporphyrinogen III => 4 CO2 + Coproporphyrinogen III | cytosol | 4.1.1.37 | UROD | -
Pancreas_HMR_4764: Bilirubin:NAD+ Oxidoreductase | Hydrogen Ion + NADH + Biliverdin => NAD + Bilirubin | cytosol | 1.3.1.24 | BLVRB or BLVRA | -
Pancreas_HMBS: Hydroxymethylbilane Synthase | H2O + 4 Porphobilinogen => 4 Ammonia + Hydroxymethylbilane | cytosol | 2.5.1.61, 4.3.1.8 | HMBS | -
Pancreas_UPP3S: Uroporphyrinogen-Iii Synthase | Hydroxymethylbilane => H2O + Uroporphyrinogen III | cytosol | 4.2.1.75 | UROS | -
Pancreas_FE3R2e[luP]: Fe3+ Reduction (Ascorbate) (Pancreas) | Ascorbic acid + 2 Fe3+ => Hydrogen Ion + Dehydroascorbic acid + 2 Fe2+ | luP | - | CYBRD1 | -
Pancreas_FE3R2e[bpP]: Fe3+ Reduction (Ascorbate) (Pancreas) | Ascorbic acid + 2 Fe3+ => Hydrogen Ion + Dehydroascorbic acid + 2 Fe2+ | bpP | - | CYBRD1 | -
Kidney_5AOPtm: 5-Aminolevulinate Mitochondrial Transport | 5-Aminolevulinic acid [cytosol] <=> 5-Aminolevulinic acid [mitochondrion] | several | - | - | -
Kidney_FE3R2e: Fe3+ Reduction (Ascorbate) | Ascorbic acid + 2 Fe3+ => Hydrogen Ion + Dehydroascorbic acid + 2 Fe2+ | extracellular space | - | CYBRD1 | -
Kidney_PPBNGS: Porphobilinogen Synthase | 2 5-Aminolevulinic acid => 2 H2O + Hydrogen Ion + Porphobilinogen | cytosol | 4.2.1.24 | ALAD or ALAD | -
Kidney_CPPPGO: Coproporphyrinogen Oxidase (O2 Required) | Oxygen + 2 Hydrogen Ion + Coproporphyrinogen III => 2 H2O + 2 CO2 + Protoporphyrinogen IX | cytosol | 1.3.3.3 | CPOX | -
Kidney_PPPG9tm: Protoporphyrinogen Ix Mitochondrial Transport | Protoporphyrinogen IX [cytosol] <=> Protoporphyrinogen IX [mitochondrion] | several | - | - | -
Kidney_PPPGOm: "Protoporphyrinogen Oxidase, Mitochondrial" | 3 Oxygen + 2 Protoporphyrinogen IX => 6 H2O + 2 Protoporphyrin IX | mitochondrion | 1.3.3.4 | PPOX | -
Kidney_FCLTm: "Ferrochelatase, Mitochondrial" | Fe2+ + Protoporphyrin IX => 2 Hydrogen Ion + Heme | mitochondrion | 4.99.1.1 | FECH or FECH | -
Kidney_PPPGOc: Protoporphyrinogen Oxidase (Aerobic) | 1.5 Oxygen + Protoporphyrinogen IX => 3 H2O + Protoporphyrin IX | cytosol | - | - | -
Kidney_FCLTc: "Ferrochelatase, Cytosol" | Fe2+ + Protoporphyrin IX => 2 Hydrogen Ion + Heme | cytosol | - | - | -
Kidney_UPPDC1: Uroporphyrinogen Decarboxylase (Uroporphyrinogen Iii) | 4 Hydrogen Ion + Uroporphyrinogen III => 4 CO2 + Coproporphyrinogen III | cytosol | 4.1.1.37 | UROD | -
Kidney_RE3052C: RE3052C | Coproporphyrinogen III => 6 Hydrogen Ion + Coproporphyrin III | cytosol | - | - | -
Kidney_HMBS: Hydroxymethylbilane Synthase | H2O + 4 Porphobilinogen => 4 Ammonia + Hydroxymethylbilane | cytosol | 2.5.1.61, 4.3.1.8 | HMBS | -
Kidney_UPP3S: Uroporphyrinogen-Iii Synthase | Hydroxymethylbilane => H2O + Uroporphyrinogen III | cytosol | 4.2.1.75 | UROS | -
Kidney_RE3637C: RE3637C | Uroporphyrinogen III => 6 Hydrogen Ion + Uroporphyrin I | cytosol | - | - | -
Spleen_5AOPtm: 5-Aminolevulinate Mitochondrial Transport | 5-Aminolevulinic acid [cytosol] <=> 5-Aminolevulinic acid [mitochondrion] | several | - | - | -
Spleen_FE3R2e: Fe3+ Reduction (Ascorbate) | Ascorbic acid + 2 Fe3+ => Hydrogen Ion + Dehydroascorbic acid + 2 Fe2+ | extracellular space | - | CYBRD1 | -
Spleen_PPBNGS: Porphobilinogen Synthase | 2 5-Aminolevulinic acid => 2 H2O + Hydrogen Ion + Porphobilinogen | cytosol | 4.2.1.24 | ALAD or ALAD | -
Spleen_CPPPGO: Coproporphyrinogen Oxidase (O2 Required) | Oxygen + 2 Hydrogen Ion + Coproporphyrinogen III => 2 H2O + 2 CO2 + Protoporphyrinogen IX | cytosol | 1.3.3.3 | CPOX | -
Spleen_PPPG9tm: Protoporphyrinogen Ix Mitochondrial Transport | Protoporphyrinogen IX [cytosol] <=> Protoporphyrinogen IX [mitochondrion] | several | - | - | -
Spleen_PPPGOm: "Protoporphyrinogen Oxidase, Mitochondrial" | 3 Oxygen + 2 Protoporphyrinogen IX => 6 H2O + 2 Protoporphyrin IX | mitochondrion | 1.3.3.4 | PPOX | -
Spleen_FCLTm: "Ferrochelatase, Mitochondrial" | Fe2+ + Protoporphyrin IX => 2 Hydrogen Ion + Heme | mitochondrion | 4.99.1.1 | FECH or FECH | -
Spleen_PPPGOc: Protoporphyrinogen Oxidase (Aerobic) | 1.5 Oxygen + Protoporphyrinogen IX => 3 H2O + Protoporphyrin IX | cytosol | - | - | -
Spleen_UPPDC1: Uroporphyrinogen Decarboxylase (Uroporphyrinogen Iii) | 4 Hydrogen Ion + Uroporphyrinogen III => 4 CO2 + Coproporphyrinogen III | cytosol | 4.1.1.37 | UROD | -
Spleen_HMR_4764: Bilirubin:NAD+ Oxidoreductase | Hydrogen Ion + NADH + Biliverdin => NAD + Bilirubin | cytosol | 1.3.1.24 | BLVRB or BLVRA | -
Spleen_HMBS: Hydroxymethylbilane Synthase | H2O + 4 Porphobilinogen => 4 Ammonia + Hydroxymethylbilane | cytosol | 2.5.1.61, 4.3.1.8 | HMBS | -
Spleen_UPP3S: Uroporphyrinogen-Iii Synthase | Hydroxymethylbilane => H2O + Uroporphyrinogen III | cytosol | 4.2.1.75 | UROS | -
Brain_FE3R2e: Fe3+ Reduction (Ascorbate) | Ascorbic acid + 2 Fe3+ => Hydrogen Ion + Dehydroascorbic acid + 2 Fe2+ | extracellular space | - | CYBRD1 | -
Brain_PPBNGS: Porphobilinogen Synthase | 2 5-Aminolevulinic acid => 2 H2O + Hydrogen Ion + Porphobilinogen | cytosol | 4.2.1.24 | ALAD or ALAD | -
Brain_CPPPGO: Coproporphyrinogen Oxidase (O2 Required) | Oxygen + 2 Hydrogen Ion + Coproporphyrinogen III => 2 H2O + 2 CO2 + Protoporphyrinogen IX | cytosol | 1.3.3.3 | CPOX | -
Brain_PPPG9tm: Protoporphyrinogen Ix Mitochondrial Transport | Protoporphyrinogen IX [cytosol] <=> Protoporphyrinogen IX [mitochondrion] | several | - | - | -
Brain_PPPGOm: "Protoporphyrinogen Oxidase, Mitochondrial" | 3 Oxygen + 2 Protoporphyrinogen IX => 6 H2O + 2 Protoporphyrin IX | mitochondrion | 1.3.3.4 | PPOX | -
Brain_FCLTm: "Ferrochelatase, Mitochondrial" | Fe2+ + Protoporphyrin IX => 2 Hydrogen Ion + Heme | mitochondrion | 4.99.1.1 | FECH or FECH | -
Brain_PPPGOc: Protoporphyrinogen Oxidase (Aerobic) | 1.5 Oxygen + Protoporphyrinogen IX => 3 H2O + Protoporphyrin IX | cytosol | - | - | -
Brain_FCLTc: "Ferrochelatase, Cytosol" | Fe2+ + Protoporphyrin IX => 2 Hydrogen Ion + Heme | cytosol | - | - | -
Brain_UPPDC1: Uroporphyrinogen Decarboxylase (Uroporphyrinogen Iii) | 4 Hydrogen Ion + Uroporphyrinogen III => 4 CO2 + Coproporphyrinogen III | cytosol | 4.1.1.37 | UROD | -
Brain_RE3052C: RE3052C | Coproporphyrinogen III => 6 Hydrogen Ion + Coproporphyrin III | cytosol | - | - | -
Brain_HMBS: Hydroxymethylbilane Synthase | H2O + 4 Porphobilinogen => 4 Ammonia + Hydroxymethylbilane | cytosol | 2.5.1.61, 4.3.1.8 | HMBS | -
Brain_UPP3S: Uroporphyrinogen-Iii Synthase | Hydroxymethylbilane => H2O + Uroporphyrinogen III | cytosol | 4.2.1.75 | UROS | -
Brain_RE3637C: RE3637C | Uroporphyrinogen III => 6 Hydrogen Ion + Uroporphyrin I | cytosol | - | - | -
Lung_5AOPtm: 5-Aminolevulinate Mitochondrial Transport | 5-Aminolevulinic acid [cytosol] <=> 5-Aminolevulinic acid [mitochondrion] | several | - | - | -
Lung_FE3R2e: Fe3+ Reduction (Ascorbate) | Ascorbic acid + 2 Fe3+ => Hydrogen Ion + Dehydroascorbic acid + 2 Fe2+ | extracellular space | - | CYBRD1 | -
Lung_PPBNGS: Porphobilinogen Synthase | 2 5-Aminolevulinic acid => 2 H2O + Hydrogen Ion + Porphobilinogen | cytosol | 4.2.1.24 | ALAD or ALAD | -
Lung_CPPPGO: Coproporphyrinogen Oxidase (O2 Required) | Oxygen + 2 Hydrogen Ion + Coproporphyrinogen III => 2 H2O + 2 CO2 + Protoporphyrinogen IX | cytosol | 1.3.3.3 | CPOX | -
Lung_PPPG9tm: Protoporphyrinogen Ix Mitochondrial Transport | Protoporphyrinogen IX [cytosol] <=> Protoporphyrinogen IX [mitochondrion] | several | - | - | -
Lung_PPPGOm: "Protoporphyrinogen Oxidase, Mitochondrial" | 3 Oxygen + 2 Protoporphyrinogen IX => 6 H2O + 2 Protoporphyrin IX | mitochondrion | 1.3.3.4 | PPOX | -
Lung_FCLTm: "Ferrochelatase, Mitochondrial" | Fe2+ + Protoporphyrin IX => 2 Hydrogen Ion + Heme | mitochondrion | 4.99.1.1 | FECH or FECH | -
Lung_PPPGOc: Protoporphyrinogen Oxidase (Aerobic) | 1.5 Oxygen + Protoporphyrinogen IX => 3 H2O + Protoporphyrin IX | cytosol | - | - | -
Lung_FCLTc: "Ferrochelatase, Cytosol" | Fe2+ + Protoporphyrin IX => 2 Hydrogen Ion + Heme | cytosol | - | - | -
Lung_UPPDC1: Uroporphyrinogen Decarboxylase (Uroporphyrinogen Iii) | 4 Hydrogen Ion + Uroporphyrinogen III => 4 CO2 + Coproporphyrinogen III | cytosol | 4.1.1.37 | UROD | -
Lung_HMR_4764: Bilirubin:NAD+ Oxidoreductase | Hydrogen Ion + NADH + Biliverdin => NAD + Bilirubin | cytosol | 1.3.1.24 | BLVRB or BLVRA | -
Lung_HMBS: Hydroxymethylbilane Synthase | H2O + 4 Porphobilinogen => 4 Ammonia + Hydroxymethylbilane | cytosol | 2.5.1.61, 4.3.1.8 | HMBS | -
Lung_UPP3S: Uroporphyrinogen-Iii Synthase | Hydroxymethylbilane => H2O + Uroporphyrinogen III | cytosol | 4.2.1.75 | UROS | -
Muscle_5AOPtm: 5-Aminolevulinate Mitochondrial Transport | 5-Aminolevulinic acid [cytosol] <=> 5-Aminolevulinic acid [mitochondrion] | several | - | - | -
Muscle_FE3R2e: Fe3+ Reduction (Ascorbate) | Ascorbic acid + 2 Fe3+ => Hydrogen Ion + Dehydroascorbic acid + 2 Fe2+ | extracellular space | - | CYBRD1 | -
Muscle_PPBNGS: Porphobilinogen Synthase | 2 5-Aminolevulinic acid => 2 H2O + Hydrogen Ion + Porphobilinogen | cytosol | 4.2.1.24 | ALAD or ALAD | -
Muscle_CPPPGO: Coproporphyrinogen Oxidase (O2 Required) | Oxygen + 2 Hydrogen Ion + Coproporphyrinogen III => 2 H2O + 2 CO2 + Protoporphyrinogen IX | cytosol | 1.3.3.3 | CPOX | -
Muscle_PPPG9tm: Protoporphyrinogen Ix Mitochondrial Transport | Protoporphyrinogen IX [cytosol] <=> Protoporphyrinogen IX [mitochondrion] | several | - | - | -
Muscle_PPPGOm: "Protoporphyrinogen Oxidase, Mitochondrial" | 3 Oxygen + 2 Protoporphyrinogen IX => 6 H2O + 2 Protoporphyrin IX | mitochondrion | 1.3.3.4 | PPOX | -
Muscle_FCLTm: "Ferrochelatase, Mitochondrial" | Fe2+ + Protoporphyrin IX => 2 Hydrogen Ion + Heme | mitochondrion | 4.99.1.1 | FECH or FECH | -
Muscle_PPPGOc: Protoporphyrinogen Oxidase (Aerobic) | 1.5 Oxygen + Protoporphyrinogen IX => 3 H2O + Protoporphyrin IX | cytosol | - | - | -
Muscle_FCLTc: "Ferrochelatase, Cytosol" | Fe2+ + Protoporphyrin IX => 2 Hydrogen Ion + Heme | cytosol | - | - | -
Muscle_UPPDC1: Uroporphyrinogen Decarboxylase (Uroporphyrinogen Iii) | 4 Hydrogen Ion + Uroporphyrinogen III => 4 CO2 + Coproporphyrinogen III | cytosol | 4.1.1.37 | UROD | -
Muscle_RE3052C: RE3052C | Coproporphyrinogen III => 6 Hydrogen Ion + Coproporphyrin III | cytosol | - | - | -
Muscle_HMR_4764: Bilirubin:NAD+ Oxidoreductase | Hydrogen Ion + NADH + Biliverdin => NAD + Bilirubin | cytosol | 1.3.1.24 | BLVRB or BLVRA | -
Muscle_HMBS: Hydroxymethylbilane Synthase | H2O + 4 Porphobilinogen => 4 Ammonia + Hydroxymethylbilane | cytosol | 2.5.1.61, 4.3.1.8 | HMBS | -
Muscle_UPP3S: Uroporphyrinogen-Iii Synthase | Hydroxymethylbilane => H2O + Uroporphyrinogen III | cytosol | 4.2.1.75 | UROS | -
Skin_5AOPtm: 5-Aminolevulinate Mitochondrial Transport | 5-Aminolevulinic acid [cytosol] <=> 5-Aminolevulinic acid [mitochondrion] | several | - | - | -
Skin_FE3R2e: Fe3+ Reduction (Ascorbate) | Ascorbic acid + 2 Fe3+ => Hydrogen Ion + Dehydroascorbic acid + 2 Fe2+ | extracellular space | - | CYBRD1 | -
Skin_PPBNGS: Porphobilinogen Synthase | 2 5-Aminolevulinic acid => 2 H2O + Hydrogen Ion + Porphobilinogen | cytosol | 4.2.1.24 | ALAD or ALAD | -
Skin_CPPPGO: Coproporphyrinogen Oxidase (O2 Required) | Oxygen + 2 Hydrogen Ion + Coproporphyrinogen III => 2 H2O + 2 CO2 + Protoporphyrinogen IX | cytosol | 1.3.3.3 | CPOX | -
Skin_PPPG9tm: Protoporphyrinogen Ix Mitochondrial Transport | Protoporphyrinogen IX [cytosol] <=> Protoporphyrinogen IX [mitochondrion] | several | - | - | -
Skin_PPPGOm: "Protoporphyrinogen Oxidase, Mitochondrial" | 3 Oxygen + 2 Protoporphyrinogen IX => 6 H2O + 2 Protoporphyrin IX | mitochondrion | 1.3.3.4 | PPOX | -
Skin_FCLTm: "Ferrochelatase, Mitochondrial" | Fe2+ + Protoporphyrin IX => 2 Hydrogen Ion + Heme | mitochondrion | 4.99.1.1 | FECH or FECH | -
Skin_UPPDC1: Uroporphyrinogen Decarboxylase (Uroporphyrinogen Iii) | 4 Hydrogen Ion + Uroporphyrinogen III => 4 CO2 + Coproporphyrinogen III | cytosol | 4.1.1.37 | UROD | -
Skin_HMR_4764: Bilirubin:NAD+ Oxidoreductase | Hydrogen Ion + NADH + Biliverdin => NAD + Bilirubin | cytosol | 1.3.1.24 | BLVRB or BLVRA | -
Skin_HMBS: Hydroxymethylbilane Synthase | H2O + 4 Porphobilinogen => 4 Ammonia + Hydroxymethylbilane | cytosol | 2.5.1.61, 4.3.1.8 | HMBS | -
Skin_UPP3S: Uroporphyrinogen-Iii Synthase | Hydroxymethylbilane => H2O + Uroporphyrinogen III | cytosol | 4.2.1.75 | UROS | -
Adipocytes_5AOPtm: 5-Aminolevulinate Mitochondrial Transport | 5-Aminolevulinic acid [cytosol] <=> 5-Aminolevulinic acid [mitochondrion] | several | - | - | -
Adipocytes_FE3R2e: Fe3+ Reduction (Ascorbate) | Ascorbic acid + 2 Fe3+ => Hydrogen Ion + Dehydroascorbic acid + 2 Fe2+ | extracellular space | - | CYBRD1 | -
Adipocytes_PPBNGS: Porphobilinogen Synthase | 2 5-Aminolevulinic acid => 2 H2O + Hydrogen Ion + Porphobilinogen | cytosol | 4.2.1.24 | ALAD or ALAD | -
Adipocytes_CPPPGO: Coproporphyrinogen Oxidase (O2 Required) | Oxygen + 2 Hydrogen Ion + Coproporphyrinogen III => 2 H2O + 2 CO2 + Protoporphyrinogen IX | cytosol | 1.3.3.3 | CPOX | -
Adipocytes_PPPG9tm: Protoporphyrinogen Ix Mitochondrial Transport | Protoporphyrinogen IX [cytosol] <=> Protoporphyrinogen IX [mitochondrion] | several | - | - | -
Adipocytes_PPPGOm: "Protoporphyrinogen Oxidase, Mitochondrial" | 3 Oxygen + 2 Protoporphyrinogen IX => 6 H2O + 2 Protoporphyrin IX | mitochondrion | 1.3.3.4 | PPOX | -
Adipocytes_FCLTm: "Ferrochelatase, Mitochondrial" | Fe2+ + Protoporphyrin IX => 2 Hydrogen Ion + Heme | mitochondrion | 4.99.1.1 | FECH or FECH | -
Adipocytes_PPPGOc: Protoporphyrinogen Oxidase (Aerobic) | 1.5 Oxygen + Protoporphyrinogen IX => 3 H2O + Protoporphyrin IX | cytosol | - | - | -
Adipocytes_UPPDC1: Uroporphyrinogen Decarboxylase (Uroporphyrinogen Iii) | 4 Hydrogen Ion + Uroporphyrinogen III => 4 CO2 + Coproporphyrinogen III | cytosol | 4.1.1.37 | UROD | -
Adipocytes_HMBS: Hydroxymethylbilane Synthase | H2O + 4 Porphobilinogen => 4 Ammonia + Hydroxymethylbilane | cytosol | 2.5.1.61, 4.3.1.8 | HMBS | -
Adipocytes_UPP3S: Uroporphyrinogen-Iii Synthase | Hydroxymethylbilane => H2O + Uroporphyrinogen III | cytosol | 4.2.1.75 | UROS | -
Retina_5AOPtm: 5-Aminolevulinate Mitochondrial Transport | 5-Aminolevulinic acid [cytosol] <=> 5-Aminolevulinic acid [mitochondrion] | several | - | - | -
Retina_FE3R2e: Fe3+ Reduction (Ascorbate) | Ascorbic acid + 2 Fe3+ => Hydrogen Ion + Dehydroascorbic acid + 2 Fe2+ | extracellular space | - | CYBRD1 | -
Retina_PPBNGS: Porphobilinogen Synthase | 2 5-Aminolevulinic acid => 2 H2O + Hydrogen Ion + Porphobilinogen | cytosol | 4.2.1.24 | ALAD or ALAD | -
Retina_CPPPGO: Coproporphyrinogen Oxidase (O2 Required) | Oxygen + 2 Hydrogen Ion + Coproporphyrinogen III => 2 H2O + 2 CO2 + Protoporphyrinogen IX | cytosol | 1.3.3.3 | CPOX | -
Retina_PPPG9tm: Protoporphyrinogen Ix Mitochondrial Transport | Protoporphyrinogen IX [cytosol] <=> Protoporphyrinogen IX [mitochondrion] | several | - | - | -
Retina_PPPGOm: "Protoporphyrinogen Oxidase, Mitochondrial" | 3 Oxygen + 2 Protoporphyrinogen IX => 6 H2O + 2 Protoporphyrin IX | mitochondrion | 1.3.3.4 | PPOX | -
Retina_FCLTm: "Ferrochelatase, Mitochondrial" | Fe2+ + Protoporphyrin IX => 2 Hydrogen Ion + Heme | mitochondrion | 4.99.1.1 | FECH or FECH | -
Retina_PPPGOc: Protoporphyrinogen Oxidase (Aerobic) | 1.5 Oxygen + Protoporphyrinogen IX => 3 H2O + Protoporphyrin IX | cytosol | - | - | -
Retina_FCLTc: "Ferrochelatase, Cytosol" | Fe2+ + Protoporphyrin IX => 2 Hydrogen Ion + Heme | cytosol | - | - | -
Retina_UPPDC1: Uroporphyrinogen Decarboxylase (Uroporphyrinogen Iii) | 4 Hydrogen Ion + Uroporphyrinogen III => 4 CO2 + Coproporphyrinogen III | cytosol | 4.1.1.37 | UROD | -
Retina_HMBS: Hydroxymethylbilane Synthase | H2O + 4 Porphobilinogen => 4 Ammonia + Hydroxymethylbilane | cytosol | 2.5.1.61, 4.3.1.8 | HMBS | -
Retina_UPP3S: Uroporphyrinogen-Iii Synthase | Hydroxymethylbilane => H2O + Uroporphyrinogen III | cytosol | 4.2.1.75 | UROS | -
Heart_5AOPtm: 5-Aminolevulinate Mitochondrial Transport | 5-Aminolevulinic acid [cytosol] <=> 5-Aminolevulinic acid [mitochondrion] | several | - | - | -
Heart_FE3R2e: Fe3+ Reduction (Ascorbate) | Ascorbic acid + 2 Fe3+ => Hydrogen Ion + Dehydroascorbic acid + 2 Fe2+ | extracellular space | - | CYBRD1 | -
Heart_PPBNGS: Porphobilinogen Synthase | 2 5-Aminolevulinic acid => 2 H2O + Hydrogen Ion + Porphobilinogen | cytosol | 4.2.1.24 | ALAD or ALAD | -
Heart_CPPPGO: Coproporphyrinogen Oxidase (O2 Required) | Oxygen + 2 Hydrogen Ion + Coproporphyrinogen III => 2 H2O + 2 CO2 + Protoporphyrinogen IX | cytosol | 1.3.3.3 | CPOX | -
Heart_PPPG9tm: Protoporphyrinogen Ix Mitochondrial Transport | Protoporphyrinogen IX [cytosol] <=> Protoporphyrinogen IX [mitochondrion] | several | - | - | -
Heart_PPPGOm: "Protoporphyrinogen Oxidase, Mitochondrial" | 3 Oxygen + 2 Protoporphyrinogen IX => 6 H2O + 2 Protoporphyrin IX | mitochondrion | 1.3.3.4 | PPOX | -
Heart_FCLTm: "Ferrochelatase, Mitochondrial" | Fe2+ + Protoporphyrin IX => 2 Hydrogen Ion + Heme | mitochondrion | 4.99.1.1 | FECH or FECH | -
Heart_PPPGOc: Protoporphyrinogen Oxidase (Aerobic) | 1.5 Oxygen + Protoporphyrinogen IX => 3 H2O + Protoporphyrin IX | cytosol | - | - | -
Heart_FCLTc: "Ferrochelatase, Cytosol" | Fe2+ + Protoporphyrin IX => 2 Hydrogen Ion + Heme | cytosol | - | - | -
Heart_UPPDC1: Uroporphyrinogen Decarboxylase (Uroporphyrinogen Iii) | 4 Hydrogen Ion + Uroporphyrinogen III => 4 CO2 + Coproporphyrinogen III | cytosol | 4.1.1.37 | UROD | -
Heart_HMR_4764: Bilirubin:NAD+ Oxidoreductase | Hydrogen Ion + NADH + Biliverdin => NAD + Bilirubin | cytosol | 1.3.1.24 | BLVRB or BLVRA | -
Heart_HMBS: Hydroxymethylbilane Synthase | H2O + 4 Porphobilinogen => 4 Ammonia + Hydroxymethylbilane | cytosol | 2.5.1.61, 4.3.1.8 | HMBS | -
Heart_UPP3S: Uroporphyrinogen-Iii Synthase | Hydroxymethylbilane => H2O + Uroporphyrinogen III | cytosol | 4.2.1.75 | UROS | -
Scord_5AOPtm: 5-Aminolevulinate Mitochondrial Transport | 5-Aminolevulinic acid [cytosol] <=> 5-Aminolevulinic acid [mitochondrion] | several | - | - | -